2-Oxocarboxylic acid metabolism - Liquorilactobacillus hordei
KEGG pathway lhw01210
Organism: Liquorilactobacillus hordei (Prokaryotes > Bacteria > Bacilli > Liquorilactobacillus)
The steps and any description are KEGG's general ones. This genome's genes are matched to them by orthology.
Class: Pathway map

2-Oxocarboxylic acids, also called 2-oxo acids and alpha-keto acids, are the most elementary set of metabolites that includes pyruvate (2-oxopropanoate), 2-oxobutanoate, oxaloacetate (2-oxosuccinate) and 2-oxoglutarate. This diagram illustrates the architecture of chain extension and modification reaction modules for 2-oxocarboxylic acids. The chain extension module RM001 is a tricarboxylic pathway where acetyl-CoA derived carbon is used to extend the chain length by one. The chain modification modules RM002 (including RM032) and RM033, together with a reductive amination step (RC00006 or RC00036), generate basic and branched-chain amino acids, respectively. The modification module RM030 is used in the biosynthesis of glucosinolates, a class of plant secondary metabolites, for conversion to oxime followed by addition of thio-glucose moiety. Furthermore, the chain extension from 2-oxoadipate to 2-oxosuberate is followed by coenzyme B biosynthesis in methonogenic archaea.

Citrate cycle, first carbon oxidation, oxaloacetate => 2-oxoglutarate (module M00010, complete in this genome):
1. Oxaloacetate + Acetyl-CoA => Citrate. Citrate + CoA <=> Acetyl-CoA + H2O + Oxaloacetate (R00351, EC 2.3.3.5). Catalysed by 2-methylcitrate synthase: BSQ49_09310.
2. Citrate => Isocitrate. Citrate <=> cis-Aconitate + H2O (R01325, EC 4.2.1.3). Catalysed by aconitate hydratase A / 2-methylisocitrate dehydratase: BSQ49_09315. Then: Isocitrate <=> cis-Aconitate + H2O (R01900, EC 4.2.1.3). Catalysed by aconitate hydratase A / 2-methylisocitrate dehydratase: BSQ49_09315. Alternatively: Citrate <=> Isocitrate (R01324, EC 4.2.1.3). Catalysed by aconitate hydratase A / 2-methylisocitrate dehydratase: BSQ49_09315.
3. Isocitrate => 2-Oxoglutarate. Isocitrate + NADP+ <=> Oxalosuccinate + NADPH + H+ (R01899, EC 1.1.1.42). Catalysed by isocitrate dehydrogenase: BSQ49_09305. Then: Oxalosuccinate <=> 2-Oxoglutarate + CO2 (R00268, EC 1.1.1.42). Catalysed by isocitrate dehydrogenase: BSQ49_09305. Alternatively: Isocitrate + NADP+ <=> 2-Oxoglutarate + CO2 + NADPH + H+ (R00267, EC 1.1.1.42). Catalysed by isocitrate dehydrogenase: BSQ49_09305.

Ornithine biosynthesis, glutamate => ornithine (module M00028, complete in this genome):
1. L-Glutamate => N-Acetyl-L-glutamate. Acetyl-CoA + L-Glutamate <=> CoA + N-Acetyl-L-glutamate (R00259, EC 2.3.1.1). Catalysed by glutamate N-acetyltransferase / amino-acid N-acetyltransferase: BSQ49_10275; N-acetylglutamate synthase: BSQ49_08195.
2. N-Acetyl-L-glutamate => N-Acetyl-L-glutamate 5-phosphate. ATP + N-Acetyl-L-glutamate <=> ADP + N-Acetyl-L-glutamate 5-phosphate (R02649, EC 2.7.2.8). Catalysed by acetylglutamate kinase: BSQ49_10280.
3. N-Acetyl-L-glutamate 5-phosphate => N-Acetyl-L-glutamate 5-semialdehyde. N-Acetyl-L-glutamate 5-semialdehyde + Orthophosphate + NADP+ <=> N-Acetyl-L-glutamate 5-phosphate + NADPH + H+ (R03443, EC 1.2.1.38). Catalysed by N-acetyl-gamma-glutamyl-phosphate reductase: BSQ49_10270.
4. N-Acetyl-L-glutamate 5-semialdehyde => N-Acetylornithine. N-Acetylornithine + 2-Oxoglutarate <=> N-Acetyl-L-glutamate 5-semialdehyde + L-Glutamate (R02283, EC 2.6.1.11). Catalysed by acetylornithine/N-succinyldiaminopimelate aminotransferase: argD (BSQ49_10285).
5. N-Acetylornithine => L-Ornithine. N-Acetylornithine + L-Glutamate <=> L-Ornithine + N-Acetyl-L-glutamate (R02282, EC 2.3.1.35). Catalysed by glutamate N-acetyltransferase / amino-acid N-acetyltransferase: BSQ49_10275.

Leucine biosynthesis, 2-oxoisovalerate => 2-oxoisocaproate (module M00432, complete in this genome):
1. 3-Methyl-2-oxobutanoic acid + Acetyl-CoA => alpha-Isopropylmalate. alpha-Isopropylmalate + CoA <=> Acetyl-CoA + 3-Methyl-2-oxobutanoic acid + H2O (R01213, EC 2.3.3.13). Catalysed by 2-isopropylmalate synthase: BSQ49_03200.
2. alpha-Isopropylmalate => (2R,3S)-3-Isopropylmalate. alpha-Isopropylmalate <=> 2-Isopropylmaleate + H2O (R03968, EC 4.2.1.33). Catalysed by 3-isopropylmalate/(R)-2-methylmalate dehydratase large subunit: BSQ49_09225; 3-isopropylmalate/(R)-2-methylmalate dehydratase small subunit: BSQ49_09220. Then: (2R,3S)-3-Isopropylmalate <=> 2-Isopropylmaleate + H2O (R04001, EC 4.2.1.33). Catalysed by 3-isopropylmalate/(R)-2-methylmalate dehydratase large subunit: BSQ49_09225; 3-isopropylmalate/(R)-2-methylmalate dehydratase small subunit: BSQ49_09220.
3. (2R,3S)-3-Isopropylmalate => 4-Methyl-2-oxopentanoate. (2R,3S)-3-Isopropylmalate + NAD+ <=> (2S)-2-Isopropyl-3-oxosuccinate + NADH + H+ (R04426, EC 1.1.1.85). Catalysed by 3-isopropylmalate dehydrogenase: BSQ49_09230. Then: 4-Methyl-2-oxopentanoate + CO2 <=> (2S)-2-Isopropyl-3-oxosuccinate (R01652). Non-enzymatic.

Valine/isoleucine biosynthesis, pyruvate => valine / 2-oxobutanoate => isoleucine (module M00019, partly present):
1. Pyruvate => (S)-2-Acetolactate. (S)-2-Acetolactate + CO2 <=> 2 Pyruvate (R00226, EC 2.2.1.6). Catalysed by acetolactate synthase I/II/III large subunit: BSQ49_01410, BSQ49_10210.
2. (S)-2-Acetolactate <=> 3-Hydroxy-3-methyl-2-oxobutanoic acid (R05071, EC 1.1.1.86). Catalysed by ketol-acid reductoisomerase: BSQ49_10205.
3. 3-Hydroxy-3-methyl-2-oxobutanoic acid => (R)-2,3-Dihydroxy-3-methylbutanoate. (R)-2,3-Dihydroxy-3-methylbutanoate + NADP+ <=> 3-Hydroxy-3-methyl-2-oxobutanoic acid + NADPH + H+ (R04440, EC 1.1.1.86). Catalysed by ketol-acid reductoisomerase: BSQ49_10205.
* Alternative to steps 2-3: (S)-2-Acetolactate => (R)-2,3-Dihydroxy-3-methylbutanoate. (R)-2,3-Dihydroxy-3-methylbutanoate + NADP+ <=> (S)-2-Acetolactate + NADPH + H+ (R04439, EC 1.1.1.86). Catalysed by ketol-acid reductoisomerase: BSQ49_10205.
4. (R)-2,3-Dihydroxy-3-methylbutanoate => 3-Methyl-2-oxobutanoic acid. (R)-2,3-Dihydroxy-3-methylbutanoate <=> 3-Methyl-2-oxobutanoic acid + H2O (R04441, EC 4.2.1.9). Catalysed by dihydroxy-acid dehydratase: BSQ49_10185.
5. 3-Methyl-2-oxobutanoic acid <=> L-Valine. Reaction R01214. No gene is listed for this step.
6. New starting compound: 2-Oxobutanoate => (S)-2-Aceto-2-hydroxybutanoate. Pyruvate + 2-Oxobutanoate <=> (S)-2-Aceto-2-hydroxybutanoate + CO2 (R08648, EC 2.2.1.6). Catalysed by acetolactate synthase I/II/III large subunit: BSQ49_01410, BSQ49_10210.
7. (S)-2-Aceto-2-hydroxybutanoate <=> (R)-3-Hydroxy-3-methyl-2-oxopentanoate (R05069, EC 1.1.1.86). Catalysed by ketol-acid reductoisomerase: BSQ49_10205.
8. (R)-3-Hydroxy-3-methyl-2-oxopentanoate => (R)-2,3-Dihydroxy-3-methylpentanoate. (R)-2,3-Dihydroxy-3-methylpentanoate + NADP+ <=> (R)-3-Hydroxy-3-methyl-2-oxopentanoate + NADPH + H+ (R05068, EC 1.1.1.86). Catalysed by ketol-acid reductoisomerase: BSQ49_10205.
9. (R)-2,3-Dihydroxy-3-methylpentanoate => (S)-3-Methyl-2-oxopentanoic acid. (R)-2,3-Dihydroxy-3-methylpentanoate <=> (S)-3-Methyl-2-oxopentanoic acid + H2O (R05070, EC 4.2.1.9). Catalysed by dihydroxy-acid dehydratase: BSQ49_10185.
10. (S)-3-Methyl-2-oxopentanoic acid <=> L-Isoleucine. Reaction R02199. No gene is listed for this step.

Isoleucine biosynthesis, pyruvate => 2-oxobutanoate (module M00535, partly present):
1. Pyruvate => (R)-2-Methylmalate. Reaction R07399. No gene is listed for this step.
2. (R)-2-Methylmalate => 2-Methylmaleate. (R)-2-Methylmalate <=> 2-Methylmaleate + H2O (R03896, EC 4.2.1.35). Catalysed by 3-isopropylmalate/(R)-2-methylmalate dehydratase large subunit: BSQ49_09225; 3-isopropylmalate/(R)-2-methylmalate dehydratase small subunit: BSQ49_09220.
3. 2-Methylmaleate => D-erythro-3-Methylmalate. 2-Methylmaleate + H2O <=> D-erythro-3-Methylmalate (R03898, EC 4.2.1.35). Catalysed by 3-isopropylmalate/(R)-2-methylmalate dehydratase large subunit: BSQ49_09225; 3-isopropylmalate/(R)-2-methylmalate dehydratase small subunit: BSQ49_09220.
4. D-erythro-3-Methylmalate => 2-Oxobutanoate. 2-Oxobutanoate + CO2 + NADH + H+ <=> D-erythro-3-Methylmalate + NAD+ (R00994, EC 1.1.1.85). Catalysed by 3-isopropylmalate dehydrogenase: BSQ49_09230.

Further reactions:
* L-Aspartate => 4-Phospho-L-aspartate. ATP + L-Aspartate <=> ADP + 4-Phospho-L-aspartate (R00480, EC 2.7.2.4). Catalysed by aspartate kinase: BSQ49_07525.
* 4-Phospho-L-aspartate => L-Aspartate 4-semialdehyde. L-Aspartate 4-semialdehyde + Orthophosphate + NADP+ <=> 4-Phospho-L-aspartate + NADPH + H+ (R02291, EC 1.2.1.11). Catalysed by aspartate-semialdehyde dehydrogenase: BSQ49_07270.
* 2-Oxoglutarate => Succinyl-CoA. 2-Oxoglutarate + CoA + NAD+ <=> Succinyl-CoA + CO2 + NADH + H+ (R08549, EC 1.2.1.105). Catalysed by dihydrolipoyl dehydrogenase: BSQ49_00280, BSQ49_09695.
* 2-Oxoadipate => Glutaryl-CoA. 2-Oxoadipate + CoA + NAD+ <=> Glutaryl-CoA + CO2 + NADH + H+ (R01933, EC 1.2.1.-). Catalysed by dihydrolipoyl dehydrogenase: BSQ49_00280, BSQ49_09695.
* 2-Oxoadipate <=> L-2-Aminoadipate. L-2-Aminoadipate + 2-Oxoglutarate <=> 2-Oxoadipate + L-Glutamate (R01939, EC 2.6.1.39). Catalysed by 2-aminoadipate transaminase: BSQ49_03510, BSQ49_05890.
* Pyruvate => Acetyl-CoA. Pyruvate + CoA + NAD+ <=> Acetyl-CoA + CO2 + NADH + H+ (R00209, EC 1.2.1.104). Catalysed by pyruvate dehydrogenase E1 component subunit alpha: BSQ49_00265; pyruvate dehydrogenase E1 component subunit beta: BSQ49_00270; dihydrolipoyl dehydrogenase: BSQ49_00280, BSQ49_09695; pyruvate dehydrogenase E2 component (dihydrolipoyllysine-residue acetyltransferase): BSQ49_00275, BSQ49_09680.
* (S)-2-Acetolactate => (R)-Acetoin. (S)-2-Acetolactate <=> (R)-Acetoin + CO2 (R02948, EC 4.1.1.5). Catalysed by acetolactate decarboxylase: BSQ49_10250.
* 3-Methyl-2-oxobutanoic acid => 2-Methylpropanoyl-CoA. 3-Methyl-2-oxobutanoic acid + CoA + NAD+ <=> 2-Methylpropanoyl-CoA + CO2 + NADH + H+ (R01210, EC 1.2.1.25). Catalysed by dihydrolipoyl dehydrogenase: BSQ49_00280, BSQ49_09695.
* (S)-3-Methyl-2-oxopentanoic acid => (S)-2-Methylbutanoyl-CoA. (S)-3-Methyl-2-oxopentanoic acid + CoA + NAD+ <=> (S)-2-Methylbutanoyl-CoA + CO2 + NADH + H+ (R03171, EC 1.2.1.25). Catalysed by dihydrolipoyl dehydrogenase: BSQ49_00280, BSQ49_09695.
* alpha-Isopropylmalate => (2R,3S)-3-Isopropylmalate. (2R,3S)-3-Isopropylmalate <=> alpha-Isopropylmalate (R10170, EC 4.2.1.33). Catalysed by 3-isopropylmalate/(R)-2-methylmalate dehydratase large subunit: BSQ49_09225; 3-isopropylmalate/(R)-2-methylmalate dehydratase small subunit: BSQ49_09220.
* (2R,3S)-3-Isopropylmalate => 4-Methyl-2-oxopentanoate. (2R,3S)-3-Isopropylmalate + NAD+ <=> 4-Methyl-2-oxopentanoate + CO2 + NADH + H+ (R10052, EC 1.1.1.85). Catalysed by 3-isopropylmalate dehydrogenase: BSQ49_09230.
* 4-Methyl-2-oxopentanoate => 3-Methylbutanoyl-CoA. 4-Methyl-2-oxopentanoate + CoA + NAD+ <=> 3-Methylbutanoyl-CoA + CO2 + NADH + H+ (R01651, EC 1.2.1.25). Catalysed by dihydrolipoyl dehydrogenase: BSQ49_00280, BSQ49_09695.
* L-Alanine <=> Pyruvate. L-Alanine + Glyoxylate <=> Pyruvate + Glycine (R00369, EC 2.6.1.-). Catalysed by 2-aminoadipate transaminase: BSQ49_03510, BSQ49_05890.
* 2-(2'-Methylthio)ethylmalic acid <=> 3-(2'-Methylthio)ethylmalic acid (R08620, EC 4.2.1.170). Catalysed by 3-isopropylmalate/(R)-2-methylmalate dehydratase large subunit: BSQ49_09225.
* 2-(3'-Methylthio)propylmalic acid <=> 3-(3'-Methylthio)propylmalic acid (R08624, EC 4.2.1.170). Catalysed by 3-isopropylmalate/(R)-2-methylmalate dehydratase large subunit: BSQ49_09225.
* 2-(4'-Methylthio)butylmalic acid <=> 3-(4'-Methylthio)butylmalic acid (R08628, EC 4.2.1.170). Catalysed by 3-isopropylmalate/(R)-2-methylmalate dehydratase large subunit: BSQ49_09225.
* 2-(5'-Methylthio)pentylmalic acid <=> 3-(5'-Methylthio)pentylmalic acid (R08634, EC 4.2.1.170). Catalysed by 3-isopropylmalate/(R)-2-methylmalate dehydratase large subunit: BSQ49_09225.
* 2-(6'-Methylthio)hexylmalic acid <=> 3-(6'-Methylthio)hexylmalic acid (R08641, EC 4.2.1.170). Catalysed by 3-isopropylmalate/(R)-2-methylmalate dehydratase large subunit: BSQ49_09225.
* 2-(7'-Methylthio)heptylmalic acid <=> 3-(7'-Methylthio)heptylmalic acid (R08645, EC 4.2.1.170). Catalysed by 3-isopropylmalate/(R)-2-methylmalate dehydratase large subunit: BSQ49_09225.

Modules complete in this genome:
* Ornithine biosynthesis, glutamate => ornithine (M00028)
* Citrate cycle, first carbon oxidation, oxaloacetate => 2-oxoglutarate (M00010)
* Leucine biosynthesis, 2-oxoisovalerate => 2-oxoisocaproate (M00432)
* Pyruvate oxidation, pyruvate => acetyl-CoA (M00307)

Related pathways:
* Citrate cycle (TCA cycle); Arginine biosynthesis; Alanine, aspartate and glutamate metabolism; Glycine, serine and threonine metabolism; Cysteine and methionine metabolism; Valine, leucine and isoleucine biosynthesis; Lysine biosynthesis; Lysine degradation; Pyruvate metabolism; Propanoate metabolism; Methane metabolism
